1,6-Anhydro-N-acetylmuramic Acid Recycling (SMP0696373)

Organism: Arcobacter butzleri
Category: Metabolite Pathway / Metabolic
Propagated by homology from SMP0002076

Summary
Most bacteria, including Escherichia coli, are composed of murein which protects and stabilizes the cell wall. Over half of the murein is broken down by Escherichia coli and recycled for the next generation. The main muropeptide is GlcNAc-anhydro-N-acetylmuramic acid (anhMurNAc)-l-Ala-γ-d-Glu-meso-Dap-d-Ala which enters the cytoplasm by AmpG protein. The peptide is then released from the muropeptide. 1,6-Anhydro-N-acetylmuramic acid (anhMurNAc) is recycled by its conversion to N-acetylglucosamine-phosphate (GlcNAc-P). The sugar is phosphorylated by anhydro-N-acetylmuramic acid kinase (AnmK) to produce MurNAc-P. Etherase cleaves MurNAc-P to produce N-acetyl-D-glucosamine 6-phosphate. The product can undergo further degradation or be recycled into peptidoglycan monomers. The pathway's final product is a peptidoglycan biosynthesis precursor, UDP-N-acetyl-α-D-muramate. The enzyme muropeptide ligase (mpl), attaches the recovered Ala-Glu-DAP tripeptide to the precursor UDP-N-acetyl-α-D-muramate to return to the peptide to the peptidoglycan biosynthetic pathway to synthesize the cell wall.